Fatty acid oxidation in Escherichia coli E24377A
Subsystem of AGORA2 Escherichia coli E24377A, a genome-scale metabolic model of Escherichia coli E24377A, version 2.01. It holds 22 reactions and 25 genes.

- Acetyl-CoA + Butanoyl-CoA <=> 3-Oxohexanoyl-CoA + CoA in the cytosol. acetyl-CoA C-acyltransferase (butanoyl-CoA) (r) (EC 2.3.1.16), encoded by (WP_000531954.1 or ECE24377A_RS09915 or WP_000438791.1 or ECE24377A_RS14795 or ECE24377A_RS23305) or (ECE24377A_RS14795 or WP_000655999.1 or ECE24377A_RS23305 or WP_001154417.1 or ECE24377A_RS17465 or ECE24377A_RS09915). MetaNetX MNXR343.
- Acetyl-CoA + Hexanoyl-CoA (n-C6:0CoA) <=> 3-Oxooctanoyl-CoA + CoA in the cytosol. acetyl-CoA C-acyltransferase (hexanoyl-CoA) (r) (EC 2.3.1.16), encoded by WP_000531954.1 or ECE24377A_RS14795 or WP_000438791.1 or ECE24377A_RS23305 or ECE24377A_RS09915. MetaNetX MNXR344.
- Acetyl-CoA + Octanoyl-CoA (n-C8:0CoA) <=> 3-Oxodecanoyl-CoA + CoA in the cytosol. acetyl-CoA C-acyltransferase (octanoyl-CoA) (r) (EC 2.3.1.16), encoded by WP_000531954.1 or ECE24377A_RS14795 or WP_000438791.1 or ECE24377A_RS23305 or ECE24377A_RS09915. MetaNetX MNXR345.
- Acetyl-CoA + Decanoyl-CoA (n-C10:0CoA) <=> 3-Oxododecanoyl-CoA + CoA in the cytosol. acetyl-CoA C-acyltransferase (decanoyl-CoA) (r) (EC 2.3.1.16), encoded by WP_000531954.1 or WP_000438791.1 or ECE24377A_RS14795 or ECE24377A_RS23305 or ECE24377A_RS09915. MetaNetX MNXR346.
- Acetyl-CoA + Dodecanoyl-CoA (n-C12:0CoA) <=> 3-Oxotetradecanoyl-CoA + CoA in the cytosol. acetyl-CoA C-acyltransferase (dodecanoyl-CoA) (r) (EC 2.3.1.16), encoded by ECE24377A_RS09915 or ECE24377A_RS23305 or WP_000438791.1 or ECE24377A_RS14795 or WP_000531954.1. MetaNetX MNXR347.
- Acetyl-CoA + Tetradecanoyl-CoA (n-C14:0CoA) <=> 3-oxopalmitoyl-CoA(4-) + CoA in the cytosol. acetyl-CoA C-acyltransferase (tetradecanoyl-CoA) (r) (EC 2.3.1.16), encoded by WP_000531954.1 or WP_000438791.1 or ECE24377A_RS23305 or ECE24377A_RS14795 or ECE24377A_RS09915. MetaNetX MNXR348.
- H2O + O-Acylcarnitine <=> R total + L-Carnitine + H+ in the cytosol. O-Acylcarnitine acylhydrolase, encoded by ECE24377A_RS05430 or WP_000815435.1.
- L-Carnitine + crotonobetainyl-CoA <=> L-Carnitinyl-CoA + crotonobetaine in the cytosol. crotonobetainyl-CoA: carnitine CoA transferase (EC 2.8.3.21), encoded by ECE24377A_RS01840. MetaNetX MNXR94174.
- gamma-butyrobetainyl-CoA + NAD+ <=> crotonobetainyl-CoA + H+ + NADH in the cytosol. Butyrobetainyl-CoA conversion to crotonobetainyl-CoA, no gene assigned.
- cis,cis-11,14-eicosadienoyl-CoA + H2O => CoA + Cis,Cis-11,14-Eicosadienoic Acid + H+ in the cytosol. Acylcoa Hydrolase, Cis, Cis-11, 14-Eicosadienoyl Coenzyme A, encoded by ECE24377A_RS13890 or ECE24377A_RS03465.
- (13Z,16Z)-Docosadi-13,16-enoyl-CoA + H2O <=> CoA + 13,16-Docosadienoic acid + 2 H+ in the cytosol. (13Z,16Z)-Docosadi-13,16-enoyl-CoA hydrolase, encoded by ECE24377A_RS13890 or ECE24377A_RS03465.
- H2O + Octanoyl-ACP (n-C8:0ACP) => acyl carrier protein + H+ + octanoate (n-C8:0) in the cytosol. fatty-acyl-ACP hydrolase (EC 3.1.2.21), encoded by ECE24377A_RS13890 or ECE24377A_RS03465. MetaNetX MNXR82687.
- acyl carrier protein + Acetyl-CoA <=> Acetyl-ACP + CoA in the cytosol. Acetyl Coenzyme A Acp Transacylase (EC 2.3.1.38), encoded by ECE24377A_RS07560 and ECE24377A_RS07580. MetaNetX MNXR35617.
- Decanoyl-ACP (n-C10:0ACP) + H2O <=> acyl carrier protein + caprate + H+ in the cytosol. fatty-acyl-ACP hydrolase, encoded by ECE24377A_RS13890 or ECE24377A_RS03465.
- acyl carrier protein + Malonyl-CoA <=> CoA + Malonyl-[acyl-carrier protein] in the cytosol. Malonyl Coenzyme A-Acp Transacylase (EC 2.3.1.85), encoded by WP_000191377.1 or ECE24377A_RS07565. MetaNetX MNXR35619.
- (S)-3-Hydroxyacyl-CoA + NAD+ <=> 3-Oxoacyl-CoA + H+ + NADH in the cytosol. (3S)-3-Hydroxyacyl-CoA:NAD+ oxidoreductase, encoded by ECE24377A_RS23310 or ECE24377A_RS09910 or ECE24377A_RS14790.
- 3-Hydroxybutanoyl-CoA + NADP+ <=> Acetoacetyl-CoA + 2 H+ + NADPH in the cytosol. (S)-3-Hydroxybutanoyl-CoA:NADP+ oxidoreductase, encoded by ECE24377A_RS09910 or WP_001192841.1.
- clupanodonyl CoA + H2O => clupanodonic acid + CoA + H+ in the cytosol. Palmitoyl Coenzyme A Hydrolase (EC 3.1.2.2), encoded by ECE24377A_RS03465 or ECE24377A_RS13890.
- 11Z,14Z,17Z-Eicosatrienoyl Coenzyme A + H2O => 11,14,17-Eicosatrienoic acid + CoA + H+ in the cytosol. Palmitoyl Coenzyme A Hydrolase (EC 3.1.2.2), encoded by ECE24377A_RS13890 or ECE24377A_RS03465.
- adrenyl coenzyme A + H2O => adrenic acid + CoA + H+ in the cytosol. Palmitoyl Coenzyme A Hydrolase (EC 3.1.2.2), encoded by ECE24377A_RS03465 or ECE24377A_RS13890.
- O2 + Palmitoyl-CoA (n-C16:0CoA) + All-trans-Retinol => Retinyl Palmitate + CoA + H2O in the cytosol. Palmitoyl-CoA:retinol O-acyltransferase, encoded by WP_000582978.1 or WP_000086722.1 or ECE24377A_RS14575.
- H2O + leukotriene C4(2-) <=> L-glutamate + Leukotriene D4 in the cytosol. (5-Glutamyl)-Peptide:Amino-Acid 5-Glutamyltransferase Arachidonic Acid Metabolism (EC 3.4.19.14), encoded by WP_000513775.1. MetaNetX MNXR100134.

Genes: WP_000531954.1, ECE24377A_RS09915, WP_000438791.1, ECE24377A_RS14795, ECE24377A_RS23305, WP_000655999.1, WP_001154417.1, ECE24377A_RS17465, ECE24377A_RS05430, WP_000815435.1, ECE24377A_RS07560, ECE24377A_RS07580, ECE24377A_RS13890, ECE24377A_RS03465, ECE24377A_RS01840, ECE24377A_RS23310, ECE24377A_RS09910, ECE24377A_RS14790, WP_001192841.1, WP_000191377.1, ECE24377A_RS07565, WP_000582978.1, WP_000086722.1, ECE24377A_RS14575, WP_000513775.1